Murein Biosynthesis in Bacillus massiliogorillae G2
Subsystem of EMBL GEMs Bacillus massiliogorillae G2, a genome-scale metabolic model of Bacillus massiliogorillae G2. It holds 11 reactions and 9 genes.
The model file names no subsystems; reactions are grouped by the subsystem or pathway that their identifiers have in BiGG, VMH, KEGG or MetaCyc, so a group may be only a fragment of its pathway.

1. Murein D,D-carboxypeptidase (murein5p3p) (periplasm) (MDDCP5pp), EC 3.4.16.4
   H2O + Two linked disacharide pentapeptide and tripeptide murein units (uncrosslinked, middle of chain) => D-Alanine + Two linked disacharide tetrapeptide and tripeptide murein units (uncrosslinked, middle of chain)  (periplasm)
   Genes: WP_042349191.1 or WP_042353313.1 or WP_052343698.1

2. Murein polymerizing transglycosylase (MPTG)
   2 Undecaprenyl-diphospho-N-acetylmuramoyl-(N-acetylglucosamine)-L-ala-D-glu-meso-2,6-diaminopimeloyl-D-ala-D-ala [cytosol] => 2 H+ [cytosol] + 2 Undecaprenyl diphosphate [cytosol] + Two linked disacharide pentapeptide murein units (uncrosslinked, middle of chain) [periplasm]
   Genes: WP_042349029.1 or WP_042349336.1 or WP_042351100.1 or (WP_042349336.1 and WP_042350947.1)

3. Murein crosslinking transpeptidase 1A:(A2pm->D-ala) (periplasm) (MCTP1App)
   Two linked disacharide pentapeptide murein units (uncrosslinked, middle of chain) => D-Alanine + Two disacharide linked murein units, pentapeptide crosslinked tetrapeptide (A2pm->D-ala) (middle of chain)  (periplasm)
   Genes: WP_042347474.1 or WP_042348730.1 or WP_042349336.1

4. Murein D,D-carboxypeptidase (murein5px4p) (periplasm) (MDDCP1pp), EC 3.4.16.4
   H2O + Two disacharide linked murein units, pentapeptide crosslinked tetrapeptide (A2pm->D-ala) (middle of chain) => D-Alanine + Two disacharide linked murein units, tetrapeptide corsslinked tetrapeptide (A2pm->D-ala) (middle of chain)  (periplasm)
   Genes: WP_042349191.1 or WP_042353313.1 or WP_052343698.1

5. Murein crosslinking transpeptidase 1B:(A2pm->A2pm) (periplasm) (MCTP1Bpp)
   Two linked disacharide pentapeptide murein units (uncrosslinked, middle of chain) => D-Alanyl-D-alanine + Two disacharide linked murein units, pentapeptide corsslinked tripeptide (A2pm->A2pm) (middle of chain)  (periplasm)
   Genes: WP_042348730.1 or WP_042349336.1

6. Murein L,D-carboxypeptidase (murein5px3p) (periplasm) (MLDCP3App), EC 3.4.17.13
   H2O + Two disacharide linked murein units, pentapeptide corsslinked tripeptide (A2pm->A2pm) (middle of chain) => D-Alanyl-D-alanine + Two disacharide linked murein units, tripeptide crosslinked tripeptide (A2pm->A2pm) (middle of chain)  (periplasm)

7. Murein D,D-carboxypeptidase (murein5p5p) (periplasm) (MDDCP3pp), EC 3.4.16.4
   H2O + Two linked disacharide pentapeptide murein units (uncrosslinked, middle of chain) => D-Alanine + Two linked disacharide pentapeptide and tetrapeptide murein units (uncrosslinked, middle of chain)  (periplasm)
   Genes: WP_042349191.1 or WP_042353313.1 or WP_052343698.1

8. Murein D,D-carboxypeptidase (murein5p4p) (periplasm) (MDDCP4pp), EC 3.4.16.4
   H2O + Two linked disacharide pentapeptide and tetrapeptide murein units (uncrosslinked, middle of chain) => D-Alanine + Two linked disacharide tetrapeptide murein units (uncrosslinked, middle of chain)  (periplasm)
   Genes: WP_042349191.1 or WP_042353313.1 or WP_052343698.1

9. Murein polymerizing transglycosylase 2 (three linked units) (MPTG2)
   Undecaprenyl-diphospho-N-acetylmuramoyl-(N-acetylglucosamine)-L-ala-D-glu-meso-2,6-diaminopimeloyl-D-ala-D-ala [cytosol] + Two linked disacharide pentapeptide murein units (uncrosslinked, middle of chain) [periplasm] => H+ [cytosol] + Undecaprenyl diphosphate [cytosol] + Three linked disacharide pentapeptide murein units (uncrosslinked, middle of chain) [periplasm]
   Genes: WP_042349336.1 or (WP_042349336.1 and WP_042350947.1)

10. Murein crosslinking transpeptidase 1A:(A2pm->D-ala) (periplasm) (MCTP2App)
   Three linked disacharide pentapeptide murein units (uncrosslinked, middle of chain) => 2 D-Alanine + Three disacharide linked murein units (pentapeptide crosslinked tetrapeptide (A2pm->D-ala) tetrapeptide corsslinked tetrapeptide (A2pm->D-ala)) (middle of chain)  (periplasm)
   Genes: WP_042347474.1 or WP_042348730.1 or WP_042349336.1

11. Murein D,D-carboxypeptidase (murein5px4px4p) (periplasm) (MDDCP2pp), EC 3.4.16.4
   H2O + Three disacharide linked murein units (pentapeptide crosslinked tetrapeptide (A2pm->D-ala) tetrapeptide corsslinked tetrapeptide (A2pm->D-ala)) (middle of chain) => D-Alanine + Three disacharide linked murein units (tetrapeptide crosslinked tetrapeptide (A2pm->D-ala) & tetrapeptide corsslinked tetrapeptide (A2pm->D-ala)) (middle of chain)  (periplasm)
   Genes: WP_042349191.1 or WP_042353313.1 or WP_052343698.1